Aminobenzoate degradation in Streptococcus sanguinis SK405
Subsystem of AGORA2 Streptococcus sanguinis SK405, a genome-scale metabolic model of Streptococcus sanguinis SK405, version 2.01. It holds 3 reactions and 4 genes.

- 4-hydroxybenzoate + H+ <-> CO2 + Phenol in the cytosol. 4 hydroxybenzoate carboxy lyase phenol forming, encoded by DQM63_RS04950 [WP_002900512.1] or HMPREF9390_RS06460. MetaNetX MNXR7063.
- 4-nitrophenyl phosphate(2-) + H2O -> H+ + phosphate + 4-Hydroxynitrobenzene, p-Nitrophenol in the cytosol. 4-Nitrophenyl phosphate phosphohydrolase (EC 3.1.3.1, 3.1.3.2, 3.1.3.41), encoded by DQM63_RS07175 [WP_002897278.1]. MetaNetX MNXR6332.
- Dihydrophloroglucinol + H2O <-> 3-Hydroxy-5-oxohexanoate + H+ in the cytosol. Dihydrophloroglucinol hydrolase, encoded by HMPREF9390_RS04025.